Purine catabolism in Hafnia alvei BIDMC 31
Subsystem of AGORA 1.03 Hafnia alvei BIDMC 31, a genome-scale metabolic model of Hafnia alvei BIDMC 31. It holds 13 reactions and 15 genes.

- 5-amino-1-(5-phospho-D-ribosyl)imidazole-4-carboxylate + H+ => 5-amino-1-(5-phospho-D-ribosyl)imidazole + CO2 in the cytosol. 5aizc decarboxylase, encoded by (g.209992.CDS.239 and g.209992.CDS.595) or g.209992.CDS.239 or g.209992.CDS.595.
- Adenosine + H2O + H+ => Inosine + Ammonium in the cytosol. Adenosine Deaminase (EC 3.5.4.4), encoded by g.209992.CDS.2004.
- Inosine + phosphate <=> Hypoxanthine + alpha-D-Ribose 1-phosphate in the cytosol. Purine-Nucleoside Phosphorylase (Inosine) (EC 2.4.2.1, 2.4.2.15), encoded by g.209992.CDS.32 or g.209992.CDS.1307.
- Deoxyinosine + phosphate <=> 2-Deoxy-D-ribose 1-phosphate + Hypoxanthine in the cytosol. Purine-Nucleoside Phosphorylase (Deoxyinosine) (EC 2.4.2.1, 2.4.2.4), encoded by g.209992.CDS.1307 or g.209992.CDS.32.
- 2-deoxyadenosine + phosphate <=> 2-Deoxy-D-ribose 1-phosphate + Adenine in the cytosol. Purine-Nucleoside Phosphorylase (Deoxyadenosine) (EC 2.4.2.1), encoded by g.209992.CDS.1307 or g.209992.CDS.32.
- Deoxyguanosine + phosphate <=> 2-Deoxy-D-ribose 1-phosphate + Guanine in the cytosol. Purine-Nucleoside Phosphorylase (Deoxyguanosine) (EC 2.4.2.1, 2.4.2.4), encoded by g.209992.CDS.32 or g.209992.CDS.1307.
- Guanine + H2O + H+ => Ammonium + Xanthine in the cytosol. Guanine Deaminase (EC 3.5.4.3), encoded by g.209992.CDS.1114 or g.209992.CDS.2004.
- 5-Phospho-alpha-D-ribose 1-diphosphate + Xanthine => Diphosphate + Xanthosine 5-phosphate in the cytosol. xanthine phosphoribosyltransferase (EC 2.4.2.22, 2.4.2.8), encoded by g.209992.CDS.853 or g.209992.CDS.80.
- Guanosine + phosphate <=> Guanine + alpha-D-Ribose 1-phosphate in the cytosol. Purine-Nucleoside Phosphorylase (Guanosine) (EC 2.4.2.1, 2.4.2.15), encoded by g.209992.CDS.32 or g.209992.CDS.1307.
- Adenosine + H2O => Adenine + D-ribose in the cytosol. adenosine hydrolase (EC 3.2.2.1, 3.2.2.7, 3.2.2.8), encoded by (g.209992.CDS.2863 or g.209992.CDS.311) or g.209992.CDS.2897.
- Allantoin <=> (R)-Allantoin in the cytosol. (S)(+)-Allantoin racemase, encoded by g.209992.CDS.1956.
- H2O + IMP => Inosine + phosphate in the cytosol. 5-Nucleotidase (IMP) (EC 3.1.3.5, 3.1.3.99), encoded by g.209992.CDS.4529 or g.209992.CDS.148.
- H2O + O2 + Urate <=> 5-Hydroxyisourate + Hydrogen peroxide in the cytosol. urate[c]:oxygen oxidoreductase (EC 1.7.3.3), encoded by g.209992.CDS.1669.

Genes: g.209992.CDS.239, g.209992.CDS.595, g.209992.CDS.2004, g.209992.CDS.2863, g.209992.CDS.311, g.209992.CDS.2897, g.209992.CDS.1956, g.209992.CDS.1114, g.209992.CDS.4529, g.209992.CDS.148, g.209992.CDS.1307, g.209992.CDS.32, g.209992.CDS.1669, g.209992.CDS.853, g.209992.CDS.80